Histidine metabolism in Bacillus subtilis subsp. subtilis str. 168
Subsystem of al2.chip20-batch13.240401_constrained (YahyaFarooqi/AntiGEM), a genome-scale metabolic model of Bacillus subtilis subsp. subtilis str. 168. It holds 6 reactions and 6 genes.
The model file names no subsystems; reactions are grouped by the subsystem or pathway that their identifiers have in BiGG, VMH, KEGG or MetaCyc, so a group may be only a fragment of its pathway.

- H2O + L-Histidinol phosphate => L-Histidinol + Phosphate in the cytosol. Histidinol-phosphatase (EC 3.1.3.15), encoded by hisK.
- H2O + L-Histidinol + 2 NAD+ => 3 H+ + L-Histidine + 2 NADH in the cytosol. Histidinol dehydrogenase (EC 1.1.1.23), encoded by hisD.
- 1-(5-Phosphoribosyl)-5-[(5-phosphoribosylamino)methylideneamino]imidazole-4-carboxamide => 5-[(5-phospho-1-deoxyribulos-1-ylamino)methylideneamino]-1-(5-phosphoribosyl)imidazole-4-carboxamide in the cytosol. 1-(5-phosphoribosyl)-5-[(5-phosphoribosylamino)methylideneamino)imidazole-4-carboxamide isomerase (EC 5.3.1.16), encoded by hisA.
- ATP + Alpha-D-Ribose 5-phosphate => AMP + H+ + 5-Phospho-alpha-D-ribose 1-diphosphate in the cytosol. Phosphoribosylpyrophosphate synthetase (EC 2.7.6.1), encoded by prs.
- ATP + 5-Phospho-alpha-D-ribose 1-diphosphate => Diphosphate + 1-(5-Phosphoribosyl)-ATP in the cytosol. ATP phosphoribosyltransferase (EC 2.4.2.17), encoded by hisG.
- H2O + 1-(5-Phosphoribosyl)-ATP => H+ + Diphosphate + 1-(5-Phosphoribosyl)-AMP in the cytosol. Phosphoribosyl-ATP pyrophosphatase (EC 3.6.1.31), encoded by hisIE.

Genes: hisG, hisD, hisK, hisIE, hisA, prs